Fluorobenzoate degradation in Salmonella paratyphi A (strain ATCC 9150 / SARB42)
Subsystem of Path2Models BMID000000141401, a genome-scale metabolic model of Salmonella paratyphi A (strain ATCC 9150 / SARB42). It holds 2 reactions and 1 gene.
The model assigns no subsystems; reactions are grouped by the KEGG pathway of their KEGG reaction, so a group may be only a fragment of its pathway. Arrows are two-way because the pipeline did not curate directions.

- H2O + 4-Fluoromuconolactone <=> 2 H(+) + maleylacetate + fluoride in the intracellular. 4-fluoromuconolactone lactonohydrolase (EC 3.1.1.45), encoded by SPA3808.
- H2O + 5-Fluoromuconolactone <=> 2 H(+) + maleylacetate + fluoride in the intracellular. 5-fluoromuconolactone lactonohydrolase (EC 3.1.1.45), encoded by SPA3808.